L-lysine biosynthesis VI in Lactiplantibacillus plantarum WCFS1
Subsystem of LPL_RA11 (Devlin-Moyer/macaw), a genome-scale metabolic model of Lactiplantibacillus plantarum WCFS1. It holds 5 reactions and 8 genes.

1. aspartate semialdehyde dehydrogenase;aspartate-semialdehyde dehydrogenase;aspartate-beta-semialdehyde dehydrogenase, EC 1.2.1.11
   L-aspartate-semialdehyde + NADP+ + phosphate ⇌ L-aspartyl-4-phosphate + NADPH + H+  (system)
   Genes: lp_1346 or lp_2570

2. aspartate kinase;aspartokinase, EC 2.7.2.4
   ATP + L-aspartate ⇌ ADP + L-aspartyl-4-phosphate  (system)
   Genes: lp_0979 or lp_2308

3. diaminopimelate decarboxylase, EC 4.1.1.20
   meso-diaminopimelate + H+ → CO2 + L-lysine  (system)
   Genes: lp_1713

4. 4-hydroxy-tetrahydrodipicolinate synthase, EC 4.3.3.7
   L-aspartate-semialdehyde + pyruvate → (2S,4S)-4-hydroxy-2,3,4,5-tetrahydrodipicolinate + H+ + H2O  (system)
   Genes: lp_2123 or lp_2685
   Evidence: PMID 20503968

5. 4-hydroxy-tetrahydrodipicolinate reductase, EC 1.17.1.8
   (2S,4S)-4-hydroxy-2,3,4,5-tetrahydrodipicolinate + NADPH + H+ → (S)-2,3,4,5-tetrahydrodipicolinate + NADP+ + H2O  (system)
   Genes: lp_1874
   Evidence: PMID 4378965